One subsystem of SRR9219867.asm1 (Gibbons-Lab/2021_microbiome_course_data), a genome-scale metabolic model of an organism or community that the file does not name: 47 reactions and 18 genes.
The model file names no subsystems; reactions are grouped by the subsystem or pathway that their identifiers have in BiGG, VMH, KEGG or MetaCyc, so a group may be only a fragment of its pathway.

1. Adenylate kinase (Inorganic triphosphate), EC 2.7.4.3
   AMP + Inorganic triphosphate <-> ADP + Diphosphate  (cytosol)
   Genes: k141_231_6
   MetaNetX MNXR95451

2. Adenylate kinase (Inorganic triphosphate)
   AMP + Inorganic triphosphate <-> ADP + Diphosphate  (cytosol)
   Genes: k141_231_6

3. NCAIR synthetase and NCAIR mutase
   5-amino-1-(5-phospho-D-ribosyl)imidazole + ATP + Bicarbonate -> 5-amino-1-(5-phospho-D-ribosyl)imidazole-4-carboxylate + ADP + H+ + Phosphate  (cytosol)
   Genes: k141_90_10 and k141_90_11

4. ATP pyridoxal 5'-phosphotransferase
   ATP + Pyridoxamine -> ADP + Pyridoxamine 5'-phosphate + H+  (cytosol)
   Genes: k141_236_6

5. Carbamate kinase
   ATP + CO2 + Ammonium -> ADP + Carbamoyl phosphate + 2 H+  (cytosol)
   Genes: k141_84_65

6. Aspartate carbamoyltransferase
   L-Aspartate + Carbamoyl phosphate -> N-Carbamoyl-L-aspartate + H+ + Phosphate  (cytosol)
   Genes: k141_204_6

7. DTTP cytidine 5'-phosphotransferase
   Cytidine + DTTP <-> CMP + DTDP + H+  (cytosol)
   Genes: k141_190_25

8. CTP synthase  NH3, EC 6.3.4.2
   ATP + Ammonium + UTP -> ADP + CTP + 2 H+ + Phosphate  (cytosol)
   Genes: k141_273_96
   Rhea 16597, 16598; KEGG R00571; MetaNetX MNXR96944

9. Cytidine kinase (ATP)
   ATP + Cytidine -> ADP + CMP + H+  (cytosol)
   Genes: k141_190_25

10. Cytidine kinase (GTP)
   Cytidine + GTP -> CMP + GDP + H+  (cytosol)
   Genes: k141_190_25

11. Cytidylate kinase (dCMP,dGTP)
   Cytidine + DGTP <-> CMP + DGDP + H+  (cytosol)
   Genes: k141_190_25

12. DATP cytidine 5'-phosphotransferase
   Cytidine + DATP -> CMP + DADP + H+  (cytosol)
   Genes: k141_190_25

13. DATP uridine 5'-phosphotransferase
   DATP + Uridine -> DADP + UMP + H+  (cytosol)
   Genes: k141_190_25

14. DCTP cytidine 5'-phosphotransferase
   Cytidine + DCTP -> CMP + DCDP + H+  (cytosol)
   Genes: k141_190_25

15. DGTP uridine 5'-phosphotransferase
   DGTP + Uridine -> DGDP + UMP + H+  (cytosol)
   Genes: k141_190_25

16. Dihydoorotic acid dehydrogenase NAD
   (S)-Dihydroorotate + NAD+ -> H+ + NADH + Orotate  (cytosol)
   Genes: k141_225_180

17. Deoxyribokinase
   ATP + Deoxyribose -> 2-Deoxy-D-ribose 5-phosphate + ADP + H+  (cytosol)
   Genes: k141_75_6

18. DTTP uridine 5'-phosphotransferase
   DTTP + Uridine -> DTDP + UMP + H+  (cytosol)
   Genes: k141_190_25

19. DUTP cytidine 5'-phosphotransferase
   Cytidine + DUTP -> CMP + DUDP + H+  (cytosol)
   Genes: k141_190_25

20. DUTP diphosphatase
   DUTP + H2O -> DUMP + Diphosphate + H+  (cytosol)
   Genes: k141_277_26

21. 5'-nucleotidase (dUMP)
   DUMP + H2O -> Deoxyuridine + Phosphate  (cytosol)
   Genes: k141_5_46

22. Deoxyuridine phosphorylase
   Deoxyuridine + Phosphate <-> 2-Deoxy-D-ribose 1-phosphate + Uracil  (cytosol)
   Genes: k141_136_28 or k141_136_30

23. Purine-nucleoside phosphorylase (Deoxyadenosine)
   Deoxyadenosine + Phosphate <-> 2-Deoxy-D-ribose 1-phosphate + Adenine  (cytosol)
   Genes: k141_136_28

24. Purine-nucleoside phosphorylase (Deoxyguanosine)
   Deoxyguanosine + Phosphate <-> 2-Deoxy-D-ribose 1-phosphate + Guanine  (cytosol)
   Genes: k141_136_28

25. Purine-nucleoside phosphorylase (Deoxyinosine)
   Deoxyinosine + Phosphate <-> 2-Deoxy-D-ribose 1-phosphate + Hypoxanthine  (cytosol)
   Genes: k141_136_28

26. Purine-nucleoside phosphorylase (Inosine)
   Inosine + Phosphate <-> Hypoxanthine + Alpha-D-Ribose 1-phosphate  (cytosol)
   Genes: k141_136_28

27. Purine-nucleoside phosphorylase (Adenosine)
   Adenosine + Phosphate <-> Adenine + Alpha-D-Ribose 1-phosphate  (cytosol)
   Genes: k141_136_28

28. Purine-nucleoside phosphorylase (Xanthosine)
   Phosphate + Xanthosine <-> Alpha-D-Ribose 1-phosphate + Xanthine  (cytosol)
   Genes: k141_136_28

29. Pyrimidine-nucleoside phosphorylase (cytosine)
   Cytidine + Phosphate <-> Cytosine + Alpha-D-Ribose 1-phosphate  (cytosol)
   Genes: k141_136_30

30. DUTP uridine 5'-phosphotransferase
   DUTP + Uridine -> DUDP + UMP + H+  (cytosol)
   Genes: k141_190_25

31. Glutamyl-tRNA synthetase
   ATP + L-Glutamate + TRNA (Glu) -> AMP + L-Glutamyl-tRNA(Glu) + Diphosphate  (cytosol)
   Genes: k141_267_1

32. 5-Methylcytosine aminohydrolase, EC 3.5.4.1
   5-Methylcytosine + H2O + H+ -> Ammonium + Thymine  (cytosol)
   Genes: k141_276_40
   Rhea 30759, 30760; KEGG R01411; MetaNetX MNXR101425

33. Nucleoside triphosphate pyrophosphorylase (ditp)
   DITP(4-) + H2O -> DIMP C10H12N4O7P + Diphosphate + H+  (cytosol)
   Genes: k141_19_27

34. Nucleoside triphosphate pyrophosphorylase (xtp)
   H2O + XTP -> Diphosphate + Xanthosine 5'-phosphate + H+  (cytosol)
   Genes: k141_19_27

35. Nucleoside triphosphate pyrophosphorylase (dgtp)
   DGTP + H2O -> DGMP + Diphosphate + H+  (cytosol)
   Genes: k141_19_27

36. Nucleoside triphosphate pyrophosphorylase (gtp)
   GTP + H2O -> GMP + Diphosphate + H+  (cytosol)
   Genes: k141_19_27

37. Nucleoside triphosphate pyrophosphorylase (utp)
   H2O + UTP -> Diphosphate + UMP + H+  (cytosol)
   Genes: k141_19_27

38. Nucleoside triphosphate pyrophosphorylase (itp)
   H2O + ITP -> IMP + Diphosphate + H+  (cytosol)
   Genes: k141_19_27

39. Purine-nucleoside phosphorylase (Guanosine)
   Guanosine + Phosphate -> Guanine + Alpha-D-Ribose 1-phosphate  (cytosol)
   Genes: k141_136_28

40. Pyrimidine-nucleoside phosphorylase (uracil)
   Phosphate + Uridine -> Alpha-D-Ribose 1-phosphate + Uracil  (cytosol)
   Genes: k141_136_30

41. UTP cytidine 5'-phosphotransferase
   Cytidine + UTP -> CMP + UDP + H+  (cytosol)
   Genes: k141_190_25

42. DCTP uridine 5'-phosphotransferase
   DCTP + Uridine -> DCDP + UMP + H+  (cytosol)
   Genes: k141_190_25

43. UTP uridine 5'-phosphotransferase
   Uridine + UTP -> UDP + UMP + H+  (cytosol)
   Genes: k141_190_25

44. Uridine kinase (ATP:Uridine)
   ATP + Uridine -> ADP + UMP + H+  (cytosol)
   Genes: k141_190_25

45. Uridine kinase (GTP:Uridine)
   GTP + Uridine -> GDP + UMP + H+  (cytosol)
   Genes: k141_190_25

46. Uridine kinase (ITP:Uridine)
   ITP + Uridine -> IDP + UMP + H+  (cytosol)
   Genes: k141_190_25

47. ITP cytidine 5'-phosphotransferase
   Cytidine + ITP -> CMP + IDP + H+  (cytosol)
   Genes: k141_14_2

Genes: k141_231_6, k141_90_10, k141_90_11, k141_204_6, k141_236_6, k141_84_65, k141_190_25, k141_273_96, k141_225_180, k141_75_6, k141_136_28, k141_136_30, k141_277_26, k141_267_1, k141_276_40, k141_5_46, k141_19_27, k141_14_2

Subsystem: Nucleotide Metabolism